One subsystem of AGORA2 Helicobacter pylori NQ1671, a genome-scale metabolic model of Helicobacter pylori NQ1671, version 2.01: 3 reactions and 3 genes.
Reactions are grouped by the subsystem they have in other AGORA2 strains.

reaction | equation | compartment | EC | gene rule | PMID
CMP-N-acetylneuraminate:alpha-N-acetylneuraminyl-2,3-beta-D-galactoside alpha-2,8-N-acetylneuraminyltransferase | CMP-N-acetyl-beta-neuraminate(2-) + alpha-N-acetylneuraminosyl-(2->3)-beta-D-galactosyl-(1->4)-beta-D-glucosylceramide(1-) <-> CMP + GD3 + H+ | cytoplasm | - | HPNQ1671_RS04540 | -
CMP-N-acetylneuraminate:alpha-N-acetylneuraminyl-2,3-beta-D-galactoside alpha-2,8-N-acetylneuraminyltransferase | alpha-N-Acetylneuraminyl-2,3-beta-D-galactosyl-R + CMP-N-acetyl-beta-neuraminate(2-) <-> alpha-N-Acetylneuraminyl-2,8-alpha-N-acetylneuraminyl-2,3-beta-D- galactosyl-R + CMP + H+ | cytoplasm | - | HPNQ1671_RS04540 | -
UDP-alpha-D-galactose:D-galactosyl-(1->4)-beta-D-glucosyl-R 3-beta-galactosyltransferase | D-Galactosyl-1,4-beta-D-glucosyl-R + UDP-D-galactose(2-) <-> D-Galactosyl-1,3-beta-D-galactosyl-1,4-beta-D-glucosyl-R + H+ + UDP | cytoplasm | - | HPNQ1671_RS01990 or WP_001142291.1 | -

Subsystem: N-glycan degradation